Carbon metabolism - Pandoraea pnomenusa 3kgm
KEGG pathway ppk01200
Organism: Pandoraea pnomenusa 3kgm (Prokaryotes > Bacteria > Betaproteobacteria > Pandoraea)
The steps and any description are KEGG's general ones. This genome's genes are matched to them by orthology.
Class: Pathway map

Carbon metabolism is the most basic aspect of life. This map presents an overall view of central carbon metabolism, where the number of carbons is shown for each compound denoted by a circle, excluding a cofactor (CoA, CoM, THF, or THMPT) that is replaced by an asterisk. The map contains carbon utilization pathways of glycolysis (map00010), pentose phosphate pathway (map00030), and citrate cycle (map00020), and six known carbon fixation pathways (map00710 and map00720) as well as some pathways of methane metabolism (map00680). The six carbon fixation pathways are: (1) reductive pentose phosphate cycle (Calvin cycle) in plants and cyanobacteria that perform oxygenic photosynthesis, (2) reductive citrate cycle in photosynthetic green sulfur bacteria and some chemolithoautotrophs, (3) 3-hydroxypropionate bi-cycle in photosynthetic green nonsulfur bacteria, two variants of 4-hydroxybutyrate pathways in Crenarchaeota called (4) hydroxypropionate-hydroxybutyrate cycle and (5) dicarboxylate-hydroxybutyrate cycle, and (6) reductive acetyl-CoA pathway in methanogenic bacteria.

## Citrate cycle (TCA cycle, Krebs cycle) (module M00009, complete in this genome)
1) Acetyl-CoA + Oxaloacetate <=> Citrate. Citrate + CoA <=> Acetyl-CoA + H2O + Oxaloacetate (R00351, EC 2.3.3.1, 2.3.3.5). Catalysed by citrate synthase: U875_12095, gltA (U875_14890); 2-methylcitrate synthase: U875_08335.
2) Citrate => Isocitrate. Citrate <=> cis-Aconitate + H2O (R01325, EC 4.2.1.3). Catalysed by aconitate hydratase 2 / 2-methylisocitrate dehydratase: U875_08645; aconitate hydratase A / 2-methylisocitrate dehydratase: acnA (U875_14935). Then: Isocitrate <=> cis-Aconitate + H2O (R01900, EC 4.2.1.3). Catalysed by aconitate hydratase 2 / 2-methylisocitrate dehydratase: U875_08645; aconitate hydratase A / 2-methylisocitrate dehydratase: acnA. Alternatively: Citrate <=> Isocitrate (R01324, EC 4.2.1.3). Catalysed by aconitate hydratase 2 / 2-methylisocitrate dehydratase: U875_08645; aconitate hydratase A / 2-methylisocitrate dehydratase: acnA.
3) Isocitrate => 2-Oxoglutarate. Isocitrate + NADP+ <=> Oxalosuccinate + NADPH + H+ (R01899, EC 1.1.1.42). Catalysed by isocitrate dehydrogenase: U875_04265, U875_07315. Then: Oxalosuccinate <=> 2-Oxoglutarate + CO2 (R00268, EC 1.1.1.42). Catalysed by isocitrate dehydrogenase: U875_04265, U875_07315. Alternatively: Isocitrate + NADP+ <=> 2-Oxoglutarate + CO2 + NADPH + H+ (R00267, EC 1.1.1.42). Catalysed by isocitrate dehydrogenase: U875_04265, U875_07315.
4) 2-Oxoglutarate + Enzyme N6-(lipoyl)lysine => [Dihydrolipoyllysine-residue succinyltransferase] S-succinyldihydrolipoyllysine. 2-Oxoglutarate + Thiamin diphosphate <=> 3-Carboxy-1-hydroxypropyl-ThPP + CO2 (R00621, EC 1.2.4.2). Catalysed by 2-oxoglutarate dehydrogenase E1 component: sucA (U875_09835). Then: 3-Carboxy-1-hydroxypropyl-ThPP + Enzyme N6-(lipoyl)lysine <=> [Dihydrolipoyllysine-residue succinyltransferase] S-succinyldihydrolipoyllysine + Thiamin diphosphate (R03316, EC 1.2.4.2). Catalysed by 2-oxoglutarate dehydrogenase E1 component: sucA. Alternatively: 2-Oxoglutarate + Enzyme N6-(lipoyl)lysine <=> [Dihydrolipoyllysine-residue succinyltransferase] S-succinyldihydrolipoyllysine + CO2 (R01700, EC 1.2.4.2). Catalysed by 2-oxoglutarate dehydrogenase E1 component: sucA.
5) [Dihydrolipoyllysine-residue succinyltransferase] S-succinyldihydrolipoyllysine => Succinyl-CoA + Enzyme N6-(dihydrolipoyl)lysine. Succinyl-CoA + Enzyme N6-(dihydrolipoyl)lysine <=> CoA + [Dihydrolipoyllysine-residue succinyltransferase] S-succinyldihydrolipoyllysine (R02570, EC 2.3.1.61). Catalysed by 2-oxoglutarate dehydrogenase E2 component (dihydrolipoamide succinyltransferase): U875_09840.
6) Enzyme N6-(dihydrolipoyl)lysine => Enzyme N6-(lipoyl)lysine. Enzyme N6-(dihydrolipoyl)lysine + NAD+ <=> Enzyme N6-(lipoyl)lysine + NADH + H+ (R07618, EC 1.8.1.4). Catalysed by dihydrolipoyl dehydrogenase: U875_09845, U875_14380.
7) Succinyl-CoA <=> Succinate. ATP + Succinate + CoA <=> ADP + Orthophosphate + Succinyl-CoA (R00405, EC 6.2.1.5). Catalysed by succinyl-CoA synthetase alpha subunit: U875_02710; succinyl-CoA synthetase beta subunit: sucC (U875_02705). Alternatively: Succinyl-CoA + Acetate <=> Acetyl-CoA + Succinate (R10343, EC 2.8.3.18). Catalysed by succinyl-CoA:acetate CoA-transferase: U875_08225.
8) Succinate <=> Fumarate. Quinone + Succinate <=> Hydroquinone + Fumarate (R02164, EC 1.3.5.1). Catalysed by succinate dehydrogenase flavoprotein subunit: U875_14905; succinate dehydrogenase iron-sulfur subunit: sdhB (U875_14900); succinate dehydrogenase cytochrome b subunit: U875_14915; succinate dehydrogenase membrane anchor subunit: U875_14910.
9) Fumarate <=> (S)-Malate. (S)-Malate <=> Fumarate + H2O (R01082, EC 4.2.1.2). Catalysed by fumarate hydratase, class I: U875_19180; fumarate hydratase, class II: U875_23755.
10) (S)-Malate <=> Oxaloacetate. (S)-Malate + NAD+ <=> Oxaloacetate + NADH + H+ (R00342, EC 1.1.1.37). Catalysed by malate dehydrogenase: U875_14925.

## Methylcitrate cycle (module M00982, complete in this genome)
1) Oxaloacetate + Propanoyl-CoA <=> 2-Methylcitrate. 2-Methylcitrate + CoA <=> Propanoyl-CoA + Oxaloacetate + H2O (R00931, EC 2.3.3.5). Catalysed by 2-methylcitrate synthase: U875_08335.
2) 2-Methylcitrate => 2-Methyl-trans-aconitate. 2-Methylcitrate <=> 2-Methyl-trans-aconitate + H2O (R11263, EC 4.2.1.117). Catalysed by 2-methylcitrate dehydratase (2-methyl-trans-aconitate forming): U875_08340.
3) 2-Methyl-trans-aconitate <=> (Z)-But-2-ene-1,2,3-tricarboxylate (R11264, EC 5.3.3.-). Catalysed by 2-methylaconitate isomerase: U875_08345.
  Alternative to steps 2-3: 2-Methylcitrate => (Z)-But-2-ene-1,2,3-tricarboxylate. 2-Methylcitrate <=> (Z)-But-2-ene-1,2,3-tricarboxylate + H2O (R04424, EC 4.2.1.79). Catalysed by 2-methylcitrate dehydratase: prpD (U875_08350).
4) (Z)-But-2-ene-1,2,3-tricarboxylate <=> (2S,3R)-3-Hydroxybutane-1,2,3-tricarboxylate. (2S,3R)-3-Hydroxybutane-1,2,3-tricarboxylate <=> (Z)-But-2-ene-1,2,3-tricarboxylate + H2O (R04425, EC 4.2.1.99). Catalysed by aconitate hydratase 2 / 2-methylisocitrate dehydratase: U875_08645; aconitate hydratase A / 2-methylisocitrate dehydratase: acnA.
5) (2S,3R)-3-Hydroxybutane-1,2,3-tricarboxylate <=> Succinate. (2S,3R)-3-Hydroxybutane-1,2,3-tricarboxylate <=> Pyruvate + Succinate (R00409, EC 4.1.3.30). Catalysed by isocitrate/methylisocitrate lyase: U875_13205; methylisocitrate lyase: prpB (U875_08330).
6) Succinate <=> Fumarate. Reaction R02164 (U875_14905, sdhB, U875_14915, U875_14910), as in step 8 of module M00009.
7) Fumarate <=> (S)-Malate. Reaction R01082 (U875_19180, U875_23755), as in step 9 of module M00009.
8) (S)-Malate <=> Oxaloacetate. Reaction R00342 (U875_14925), as in step 10 of module M00009.

## Glycolysis, core module involving three-carbon compounds (module M00002, complete in this genome)
1) Glycerone phosphate <=> D-Glyceraldehyde 3-phosphate. D-Glyceraldehyde 3-phosphate <=> Glycerone phosphate (R01015, EC 5.3.1.1). Catalysed by triosephosphate isomerase (TIM): U875_15160.
2) D-Glyceraldehyde 3-phosphate <=> 3-Phospho-D-glyceroyl phosphate. D-Glyceraldehyde 3-phosphate + Orthophosphate + NAD+ <=> 3-Phospho-D-glyceroyl phosphate + NADH + H+ (R01061, EC 1.2.1.12). Catalysed by glyceraldehyde 3-phosphate dehydrogenase (phosphorylating): gapA (U875_02310).
3) 3-Phospho-D-glyceroyl phosphate <=> 3-Phospho-D-glycerate. ATP + 3-Phospho-D-glycerate <=> ADP + 3-Phospho-D-glyceroyl phosphate (R01512, EC 2.7.2.3). Catalysed by phosphoglycerate kinase: U875_05950.
4) 3-Phospho-D-glycerate <=> 2-Phospho-D-glycerate. 2-Phospho-D-glycerate <=> 3-Phospho-D-glycerate (R01518, EC 5.4.2.11). Catalysed by 2,3-bisphosphoglycerate-dependent phosphoglycerate mutase: gpmA (U875_21230); 2,3-bisphosphoglycerate-dependent phosphoglycerate mutase: U875_19530.
5) 2-Phospho-D-glycerate <=> Phosphoenolpyruvate. 2-Phospho-D-glycerate <=> Phosphoenolpyruvate + H2O (R00658, EC 4.2.1.11). Catalysed by enolase 1/2/3: eno (U875_15275).
6) Phosphoenolpyruvate => Pyruvate. ATP + Pyruvate <=> ADP + Phosphoenolpyruvate (R00200, EC 2.7.1.40). Catalysed by pyruvate kinase: U875_05955.

## Pentose phosphate pathway, non-oxidative phase, fructose-6P => ribose-5P (module M00007, complete in this genome)
1) D-Fructose 6-phosphate + D-Glyceraldehyde 3-phosphate <=> D-Erythrose 4-phosphate + D-Xylulose 5-phosphate (R01067, EC 2.2.1.1). Catalysed by transketolase: U875_02305.
2) D-Erythrose 4-phosphate + D-Fructose 6-phosphate <=> Sedoheptulose 7-phosphate + D-Glyceraldehyde 3-phosphate. Sedoheptulose 7-phosphate + D-Glyceraldehyde 3-phosphate <=> D-Erythrose 4-phosphate + D-Fructose 6-phosphate (R08575, EC 2.2.1.2). Catalysed by transaldolase: U875_13585.
3) Sedoheptulose 7-phosphate + D-Glyceraldehyde 3-phosphate <=> D-Ribose 5-phosphate + D-Xylulose 5-phosphate (R01641, EC 2.2.1.1). Catalysed by transketolase: U875_02305.
4) D-Xylulose 5-phosphate <=> D-Ribulose 5-phosphate. D-Ribulose 5-phosphate <=> D-Xylulose 5-phosphate (R01529, EC 5.1.3.1). Catalysed by ribulose-phosphate 3-epimerase: U875_01380.
5) D-Ribulose 5-phosphate <=> D-Ribose 5-phosphate. D-Ribose 5-phosphate <=> D-Ribulose 5-phosphate (R01056, EC 5.3.1.6). Catalysed by ribose 5-phosphate isomerase A: U875_13580.

## Glyoxylate cycle (module M00012, complete in this genome)
1) Acetyl-CoA + Oxaloacetate <=> Citrate. Reaction R00351 (U875_12095, gltA, U875_08335), as in step 1 of module M00009.
2) Citrate => cis-Aconitate. Reaction R01325 (U875_08645, acnA), as in step 2 of module M00009.
3) cis-Aconitate => Isocitrate. Reaction R01900 (U875_08645, acnA), as in step 2 of module M00009.
4) Isocitrate => Glyoxylate. Isocitrate <=> Succinate + Glyoxylate (R00479, EC 4.1.3.1). Catalysed by isocitrate/methylisocitrate lyase: U875_13205.
5) Acetyl-CoA + Glyoxylate <=> (S)-Malate. (S)-Malate + CoA <=> Acetyl-CoA + H2O + Glyoxylate (R00472, EC 2.3.3.9). Catalysed by malate synthase: U875_13185, U875_23255.
6) (S)-Malate <=> Oxaloacetate. Reaction R00342 (U875_14925), as in step 10 of module M00009.

## Entner-Doudoroff pathway, glucose-6P => glyceraldehyde-3P + pyruvate (module M00008, complete in this genome)
1) beta-D-Glucose 6-phosphate => D-Glucono-1,5-lactone 6-phosphate. beta-D-Glucose 6-phosphate + NADP+ <=> D-Glucono-1,5-lactone 6-phosphate + NADPH + H+ (R02736, EC 1.1.1.363, 1.1.1.49). Catalysed by glucose-6-phosphate 1-dehydrogenase: U875_18150.
2) D-Glucono-1,5-lactone 6-phosphate => 6-Phospho-D-gluconate. D-Glucono-1,5-lactone 6-phosphate + H2O <=> 6-Phospho-D-gluconate (R02035, EC 3.1.1.31). Catalysed by 6-phosphogluconolactonase: U875_26640.
3) 6-Phospho-D-gluconate => 2-Dehydro-3-deoxy-6-phospho-D-gluconate. 6-Phospho-D-gluconate <=> 2-Dehydro-3-deoxy-6-phospho-D-gluconate + H2O (R02036, EC 4.2.1.12). Catalysed by phosphogluconate dehydratase: U875_18155, U875_19490.
4) 2-Dehydro-3-deoxy-6-phospho-D-gluconate <=> D-Glyceraldehyde 3-phosphate + Pyruvate (R05605, EC 4.1.2.14). Catalysed by 2-dehydro-3-deoxyphosphogluconate aldolase / (4S)-4-hydroxy-2-oxoglutarate aldolase: U875_19485.

## Glycine cleavage system (module M00621, complete in this genome)
1) Glycine + Lipoylprotein <=> [Protein]-S8-aminomethyldihydrolipoyllysine + CO2 (R03425, EC 1.4.4.2). Catalysed by glycine cleavage system P protein (glycine dehydrogenase): U875_24275.
2) [Protein]-S8-aminomethyldihydrolipoyllysine + Tetrahydrofolate <=> Dihydrolipoylprotein + 5,10-Methylenetetrahydrofolate + Ammonia (R04125, EC 2.1.2.10). Catalysed by glycine cleavage system T protein (aminomethyltransferase): U875_24265.
3) Dihydrolipoylprotein => Lipoylprotein. Dihydrolipoylprotein + NAD+ <=> Lipoylprotein + NADH + H+ (R03815, EC 1.8.1.4). Catalysed by dihydrolipoyl dehydrogenase: U875_09845, U875_14380.
4) From the substrate of step 2: Glycine + Tetrahydrofolate => Ammonia + 5,10-Methylenetetrahydrofolate. Glycine + Tetrahydrofolate + NAD+ <=> 5,10-Methylenetetrahydrofolate + Ammonia + CO2 + NADH + H+ (R01221, EC 1.4.1.27). Catalysed by glycine cleavage system P protein (glycine dehydrogenase): U875_24275; dihydrolipoyl dehydrogenase: U875_09845, U875_14380; glycine cleavage system T protein (aminomethyltransferase): U875_24265; glycine cleavage system H protein: U875_24270.

## Serine biosynthesis, glycerate-3P => serine (module M00020, complete in this genome)
1) 3-Phospho-D-glycerate => 3-Phosphonooxypyruvate. 3-Phospho-D-glycerate + NAD+ <=> 3-Phosphonooxypyruvate + NADH + H+ (R01513, EC 1.1.1.95). Catalysed by D-3-phosphoglycerate dehydrogenase / 2-oxoglutarate reductase: U875_23000.
2) 3-Phosphonooxypyruvate => O-Phospho-L-serine. O-Phospho-L-serine + 2-Oxoglutarate <=> 3-Phosphonooxypyruvate + L-Glutamate (R04173, EC 2.6.1.52). Catalysed by phosphoserine aminotransferase: U875_17760.
3) O-Phospho-L-serine => L-Serine. O-Phospho-L-serine + H2O <=> L-Serine + Orthophosphate (R00582, EC 3.1.3.3). Catalysed by phosphoserine phosphatase: U875_10080.

## Reductive pentose phosphate cycle (Calvin cycle) (module M00165, partly present)
1) CO2 + D-Ribulose 1,5-bisphosphate => 3-Phospho-D-glycerate. Reaction R00024. No gene is listed for this step.
2) 3-Phospho-D-glycerate <=> 3-Phospho-D-glyceroyl phosphate. Reaction R01512 (U875_05950), as in step 3 of module M00002.
3) 3-Phospho-D-glyceroyl phosphate <=> D-Glyceraldehyde 3-phosphate. Reaction R01061 (gapA), as in step 2 of module M00002.
4) D-Glyceraldehyde 3-phosphate <=> Glycerone phosphate. Reaction R01015 (U875_15160), as in step 1 of module M00002.
5) D-Glyceraldehyde 3-phosphate + Glycerone phosphate <=> D-Fructose 1,6-bisphosphate. D-Fructose 1,6-bisphosphate <=> Glycerone phosphate + D-Glyceraldehyde 3-phosphate (R01068, EC 4.1.2.13). Catalysed by fructose-bisphosphate aldolase, class II: U875_05960.
6) D-Fructose 1,6-bisphosphate => D-Fructose 6-phosphate. D-Fructose 1,6-bisphosphate + H2O <=> D-Fructose 6-phosphate + Orthophosphate (R00762, EC 3.1.3.11). Catalysed by fructose-1,6-bisphosphatase I: U875_07000.
7) D-Fructose 6-phosphate + D-Glyceraldehyde 3-phosphate <=> D-Erythrose 4-phosphate + D-Xylulose 5-phosphate. Reaction R01067 (U875_02305), as in step 1 of module M00007.
8) D-Erythrose 4-phosphate + Glycerone phosphate => Sedoheptulose 1,7-bisphosphate. Sedoheptulose 1,7-bisphosphate <=> Glycerone phosphate + D-Erythrose 4-phosphate (R01829, EC 4.1.2.13). Catalysed by fructose-bisphosphate aldolase, class II: U875_05960.
9) From the product of step 7: D-Erythrose 4-phosphate + D-Fructose 6-phosphate <=> Sedoheptulose 7-phosphate + D-Glyceraldehyde 3-phosphate. Reaction R08575 (U875_13585), as in step 2 of module M00007.
10) From the product of step 8: Sedoheptulose 1,7-bisphosphate => Sedoheptulose 7-phosphate. Reaction R01845. No gene is listed for this step.
11) Sedoheptulose 7-phosphate + D-Glyceraldehyde 3-phosphate <=> D-Ribose 5-phosphate + D-Xylulose 5-phosphate. Reaction R01641 (U875_02305), as in step 3 of module M00007.
12) D-Ribose 5-phosphate <=> D-Ribulose 5-phosphate. Reaction R01056 (U875_13580), as in step 5 of module M00007.
13) From the product of step 11: D-Xylulose 5-phosphate <=> D-Ribulose 5-phosphate. Reaction R01529 (U875_01380), as in step 4 of module M00007.
14) D-Ribulose 5-phosphate => D-Ribulose 1,5-bisphosphate. Reaction R01523. No gene is listed for this step.

## Pentose phosphate pathway (Pentose phosphate cycle) (module M00004, partly present)
1) beta-D-Glucose 6-phosphate => D-Glucono-1,5-lactone 6-phosphate. Reaction R02736 (U875_18150), as in step 1 of module M00008. Alternatively: beta-D-Glucose 6-phosphate + NAD+ <=> D-Glucono-1,5-lactone 6-phosphate + NADH + H+ (R10907, EC 1.1.1.363). Catalysed by glucose-6-phosphate 1-dehydrogenase: U875_18150.
2) D-Glucono-1,5-lactone 6-phosphate => 6-Phospho-D-gluconate. Reaction R02035 (U875_26640), as in step 2 of module M00008.
3) 6-Phospho-D-gluconate => D-Ribulose 5-phosphate. Reaction R01528 or R10221. No gene is listed for this step.
4) D-Ribulose 5-phosphate <=> D-Xylulose 5-phosphate. Reaction R01529 (U875_01380), as in step 4 of module M00007.
5) From the product of step 3: D-Ribulose 5-phosphate <=> D-Ribose 5-phosphate. Reaction R01056 (U875_13580), as in step 5 of module M00007.
6) D-Ribose 5-phosphate + D-Xylulose 5-phosphate <=> Sedoheptulose 7-phosphate + D-Glyceraldehyde 3-phosphate. Reaction R01641 (U875_02305), as in step 3 of module M00007.
7) Sedoheptulose 7-phosphate + D-Glyceraldehyde 3-phosphate <=> D-Erythrose 4-phosphate + D-Fructose 6-phosphate. Reaction R08575 (U875_13585), as in step 2 of module M00007.
8) D-Erythrose 4-phosphate + D-Xylulose 5-phosphate <=> D-Fructose 6-phosphate + D-Glyceraldehyde 3-phosphate. Reaction R01067 (U875_02305), as in step 1 of module M00007.
9) D-Fructose 6-phosphate <=> alpha-D-Glucose 6-phosphate. alpha-D-Glucose 6-phosphate <=> D-Fructose 6-phosphate (R13199, EC 5.3.1.9). Catalysed by glucose-6-phosphate isomerase: U875_10450.
10) alpha-D-Glucose 6-phosphate <=> beta-D-Glucose 6-phosphate (R02739, EC 5.3.1.9). Catalysed by glucose-6-phosphate isomerase: U875_10450.

## Photorespiration (module M00532, partly present)
1) D-Ribulose 1,5-bisphosphate => 2-Phosphoglycolate + 3-Phospho-D-glycerate. Reaction R03140. No gene is listed for this step.
2) 2-Phosphoglycolate => Glycolate. Reaction R01334. No gene is listed for this step.
3) Glycolate + Oxygen => Glyoxylate + Hydrogen peroxide. Reaction R00475. No gene is listed for this step.
4) Hydrogen peroxide => Oxygen. 2 Hydrogen peroxide <=> Oxygen + 2 H2O (R00009, EC 1.11.1.6). Catalysed by catalase: U875_01665, U875_19250, U875_22020.
5) From the product of step 3: Glyoxylate + L-Glutamate => 2-Oxoglutarate + Glycine. Glycine + 2-Oxoglutarate <=> Glyoxylate + L-Glutamate (R00372, EC 2.6.1.44). Catalysed by alanine-glyoxylate transaminase / serine-glyoxylate transaminase / serine-pyruvate transaminase: U875_06480.
  Alternative to step 5: Glyoxylate => Glycine. L-Alanine + Glyoxylate <=> Pyruvate + Glycine (R00369, EC 2.6.1.44). Catalysed by alanine-glyoxylate transaminase / serine-glyoxylate transaminase / serine-pyruvate transaminase: U875_06480.
6) Glycine => L-Serine. 5,10-Methylenetetrahydrofolate + Glycine + H2O <=> Tetrahydrofolate + L-Serine (R00945, EC 2.1.2.1). Catalysed by glycine hydroxymethyltransferase: glyA (U875_06815).
7) L-Serine + Glyoxylate <=> Hydroxypyruvate + Glycine (R00588, EC 2.6.1.45). Catalysed by alanine-glyoxylate transaminase / serine-glyoxylate transaminase / serine-pyruvate transaminase: U875_06480.
8) Hydroxypyruvate => D-Glycerate. Reaction R01388 or R01392. No gene is listed for this step.
9) D-Glycerate => 3-Phospho-D-glycerate. Reaction R01514. No gene is listed for this step.
10) From the product of step 7: Glycine => Ammonia. Reaction R01221 (U875_24275, U875_09845, U875_14380, U875_24265, U875_24270), as in step 4 of module M00621.

## C4-dicarboxylic acid cycle, NADP - malic enzyme type (module M00172, partly present)
1) Phosphoenolpyruvate => Oxaloacetate. Orthophosphate + Oxaloacetate <=> H2O + Phosphoenolpyruvate + CO2 (R00345, EC 4.1.1.31). Catalysed by phosphoenolpyruvate carboxylase: U875_17475.
2) Oxaloacetate <=> (S)-Malate. Reaction R00343. No gene is listed for this step.
3) (S)-Malate <=> Pyruvate + CO2. (S)-Malate + NADP+ <=> Pyruvate + CO2 + NADPH + H+ (R00216, EC 1.1.1.40). Catalysed by malate dehydrogenase (oxaloacetate-decarboxylating)(NADP+): U875_02270, U875_04520, U875_24745.
4) Pyruvate => Phosphoenolpyruvate. Reaction R00206. No gene is listed for this step.

## Further reactions
  Acetyl-CoA => Malonyl-CoA. ATP + Acetyl-CoA + HCO3- <=> ADP + Orthophosphate + Malonyl-CoA (R00742, EC 6.4.1.2). Catalysed by acetyl-CoA carboxylase, biotin carboxylase subunit: U875_00895, U875_02170; acetyl-CoA carboxylase carboxyl transferase subunit alpha: U875_14725; acetyl-CoA carboxylase carboxyl transferase subunit beta: U875_14830; acetyl-CoA carboxylase biotin carboxyl carrier protein: U875_02175.
  Crotonoyl-CoA <=> (S)-3-Hydroxybutanoyl-CoA. (S)-3-Hydroxybutanoyl-CoA <=> Crotonoyl-CoA + H2O (R03026, EC 4.2.1.150). Catalysed by short-chain-enoyl-CoA hydratase: U875_16475.
  (S)-3-Hydroxybutanoyl-CoA <=> Acetoacetyl-CoA. (S)-3-Hydroxybutanoyl-CoA + NAD+ <=> Acetoacetyl-CoA + NADH + H+ (R01975, EC 1.1.1.35). Catalysed by 3-hydroxyacyl-CoA dehydrogenase: U875_10525, U875_19665.
  Acetoacetyl-CoA <=> Acetyl-CoA. 2 Acetyl-CoA <=> CoA + Acetoacetyl-CoA (R00238, EC 2.3.1.9). Catalysed by acetyl-CoA C-acetyltransferase: U875_04905, U875_05060, U875_10035, U875_10060, U875_10375, U875_20620, U875_21625, U875_23095.
  Pyruvate => Phosphoenolpyruvate. ATP + Pyruvate + H2O <=> AMP + Phosphoenolpyruvate + Orthophosphate (R00199, EC 2.7.9.2). Catalysed by pyruvate, water dikinase: U875_12960.
  Acetoacetyl-CoA <=> (R)-3-Hydroxybutanoyl-CoA. (R)-3-Hydroxybutanoyl-CoA + NADP+ <=> Acetoacetyl-CoA + NADPH + H+ (R01977, EC 1.1.1.36). Catalysed by acetoacetyl-CoA reductase: U875_10040, U875_10915.
  Acetyl phosphate <=> Acetyl-CoA. Acetyl-CoA + Orthophosphate <=> CoA + Acetyl phosphate (R00230, EC 2.3.1.8). Catalysed by phosphate acetyltransferase: U875_20080.
  Acetate => Acetyl-CoA. ATP + Acetate + CoA <=> AMP + Diphosphate + Acetyl-CoA (R00235, EC 6.2.1.1). Catalysed by acetyl-CoA synthetase: U875_08745, U875_09770, U875_16760, U875_19165.
  10-Formyltetrahydrofolate => 5,10-Methenyltetrahydrofolate. 5,10-Methenyltetrahydrofolate + H2O <=> 10-Formyltetrahydrofolate + H+ (R01655, EC 3.5.4.9). Catalysed by methylenetetrahydrofolate dehydrogenase (NADP+) / methenyltetrahydrofolate cyclohydrolase: U875_14410.
  5,10-Methenyltetrahydrofolate => 5,10-Methylenetetrahydrofolate. 5,10-Methylenetetrahydrofolate + NADP+ <=> 5,10-Methenyltetrahydrofolate + NADPH (R01220, EC 1.5.1.5). Catalysed by methylenetetrahydrofolate dehydrogenase (NADP+) / methenyltetrahydrofolate cyclohydrolase: U875_14410.
  5,10-Methylenetetrahydrofolate => 5-Methyltetrahydrofolate. 5-Methyltetrahydrofolate + NAD+ <=> 5,10-Methylenetetrahydrofolate + NADH + H+ (R07168, EC 1.5.1.54). Catalysed by methylenetetrahydrofolate reductase (NADH): U875_22315.
  3-Oxopropanoate => Acetyl-CoA. 3-Oxopropanoate + CoA + NAD+ <=> Acetyl-CoA + CO2 + NADH + H+ (R00705, EC 1.2.1.18, 1.2.1.27). Catalysed by malonate-semialdehyde dehydrogenase (acetylating) / methylmalonate-semialdehyde dehydrogenase: U875_03045, U875_22175, U875_23765.
  3-Oxopropanoate => Acetyl-CoA. 3-Oxopropanoate + CoA + NADP+ <=> Acetyl-CoA + CO2 + NADPH + H+ (R00706, EC 1.2.1.18). Catalysed by malonate-semialdehyde dehydrogenase (acetylating) / methylmalonate-semialdehyde dehydrogenase: U875_03045, U875_22175, U875_23765.
  2-Dehydro-3-deoxy-D-gluconate => 2-Dehydro-3-deoxy-6-phospho-D-gluconate. ATP + 2-Dehydro-3-deoxy-D-gluconate <=> ADP + 2-Dehydro-3-deoxy-6-phospho-D-gluconate (R01541, EC 2.7.1.45). Catalysed by 2-dehydro-3-deoxygluconokinase: U875_10055.
  L-Serine => O-Acetyl-L-serine. L-Serine + Acetyl-CoA <=> O-Acetyl-L-serine + CoA (R00586, EC 2.3.1.30). Catalysed by serine O-acetyltransferase: U875_11370, U875_14760.
  D-Ribose 5-phosphate <=> 5-Phospho-alpha-D-ribose 1-diphosphate. ATP + D-Ribose 5-phosphate <=> AMP + 5-Phospho-alpha-D-ribose 1-diphosphate (R01049, EC 2.7.6.1). Catalysed by ribose-phosphate pyrophosphokinase: U875_11715, U875_20970.
  2-Oxoglutarate <=> L-Glutamate. L-Glutamate + NADP+ + H2O <=> 2-Oxoglutarate + Ammonia + NADPH + H+ (R00248, EC 1.4.1.3). Catalysed by glutamate dehydrogenase (NAD(P)+): U875_19635.
  Pyruvate => Acetyl-CoA. Pyruvate + CoA + NAD+ <=> Acetyl-CoA + CO2 + NADH + H+ (R00209, EC 1.2.1.104). Catalysed by pyruvate dehydrogenase E1 component: aceE (U875_03000), aceE (U875_14395); dihydrolipoyl dehydrogenase: U875_09845, U875_14380; pyruvate dehydrogenase E2 component (dihydrolipoyllysine-residue acetyltransferase): U875_14390.
  Succinate semialdehyde <=> 4-Hydroxybutanoic acid. 4-Hydroxybutanoic acid + NAD+ <=> Succinate semialdehyde + NADH + H+ (R01644, EC 1.1.1.61). Catalysed by 4-hydroxybutyrate dehydrogenase: U875_19915.
  Crotonoyl-CoA => Butanoyl-CoA. Butanoyl-CoA + NAD+ <=> Crotonoyl-CoA + NADH + H+ (R01171, EC 1.3.1.44). Catalysed by enoyl-[acyl-carrier protein] reductase / trans-2-enoyl-CoA reductase (NAD+): U875_06270.
  (S)-3-Hydroxybutanoyl-CoA <=> Acetoacetyl-CoA. (S)-3-Hydroxybutanoyl-CoA + NADP+ <=> Acetoacetyl-CoA + NADPH + H+ (R01976, EC 1.1.1.157). Catalysed by 3-hydroxybutyryl-CoA dehydrogenase: U875_15015, U875_21770.
  2-Oxoglutarate => Succinyl-CoA. 2-Oxoglutarate + CoA + NAD+ <=> Succinyl-CoA + CO2 + NADH + H+ (R08549, EC 1.2.1.105). Catalysed by 2-oxoglutarate dehydrogenase E1 component: sucA; dihydrolipoyl dehydrogenase: U875_09845, U875_14380; 2-oxoglutarate dehydrogenase E2 component (dihydrolipoamide succinyltransferase): U875_09840.
  alpha-D-Glucose 6-phosphate <=> beta-D-Fructose 6-phosphate (R02740, EC 5.3.1.9). Catalysed by glucose-6-phosphate isomerase: U875_10450.
  L-Serine => Ammonia + Pyruvate. L-Serine <=> Pyruvate + Ammonia (R00220, EC 4.3.1.17, 4.3.1.19). Catalysed by L-serine dehydratase: U875_24280; threonine dehydratase: U875_10105, U875_19775.
  Formate => CO2. Formate + NAD+ <=> H+ + CO2 + NADH (R00519, EC 1.17.1.9). Catalysed by formate dehydrogenase: U875_20265; formate dehydrogenase major subunit: U875_12500, U875_16415, U875_16420, U875_16590; formate dehydrogenase iron-sulfur subunit: U875_12505, U875_16410, U875_16585; formate dehydrogenase subunit delta: U875_16595, U875_26110; formate dehydrogenase subunit gamma: U875_12510, U875_16405, U875_16580.
  D-Gluconic acid => 6-Phospho-D-gluconate. ATP + D-Gluconic acid <=> ADP + 6-Phospho-D-gluconate (R01737, EC 2.7.1.12). Catalysed by gluconokinase: U875_19475.
  Formaldehyde => Formate. S-Formylglutathione + H2O <=> Formate + Glutathione (R00527, EC 3.1.2.12). Catalysed by S-formylglutathione hydrolase: U875_13825.
  Formaldehyde => Formate. S-(Hydroxymethyl)glutathione + NAD+ <=> S-Formylglutathione + NADH + H+ (R06983, EC 1.1.1.284). Catalysed by S-(hydroxymethyl)glutathione dehydrogenase / alcohol dehydrogenase: U875_03120.
  Links beta-D-Glucose and D-Glucono-1,5-lactone. beta-D-Glucose + NAD+ <=> D-Glucono-1,5-lactone + NADH + H+ (R01520, EC 1.1.1.47). Catalysed by glucose 1-dehydrogenase: U875_07445.
  Links beta-D-Glucose and D-Glucono-1,5-lactone. beta-D-Glucose + NADP+ <=> D-Glucono-1,5-lactone + NADPH + H+ (R01521, EC 1.1.1.47). Catalysed by glucose 1-dehydrogenase: U875_07445.

## Modules complete in this genome
  Serine biosynthesis, glycerate-3P => serine (M00020)
  Citrate cycle, first carbon oxidation, oxaloacetate => 2-oxoglutarate (M00010)
  Citrate cycle, second carbon oxidation, 2-oxoglutarate => oxaloacetate (M00011)
  Glyoxylate cycle (M00012)
  Glycolysis, core module involving three-carbon compounds (M00002)
  PRPP biosynthesis, ribose-5P => PRPP (M00005)
  Pentose phosphate pathway, non-oxidative phase, fructose-6P => ribose-5P (M00007)
  Entner-Doudoroff pathway, glucose-6P => glyceraldehyde-3P + pyruvate (M00008)
  Citrate cycle (TCA cycle, Krebs cycle) (M00009)
  Glycine cleavage system (M00621)
  CAM (Crassulacean acid metabolism), dark (M00168)
  Pyruvate oxidation, pyruvate => acetyl-CoA (M00307)
  Methylcitrate cycle (M00982)
